Degradation of aromatic compounds - Candidatus Accumulibacter phosphatis
KEGG pathway app01220
Organism: Candidatus Accumulibacter phosphatis (Prokaryotes > Bacteria > Betaproteobacteria > Accumulibacter)
Projected from a reference pathway through KEGG orthologs, so not all of it need apply to this organism.
Class: Pathway map

Microorganisms are known to be capable of degrading diverse chemical substances including man-made chemicals in the environment that are mostly aromatic compounds. This diagram illustrates combination patterns of reaction modules for biodegradation of aromatic compounds, consisting of three main types of ring dihydroxylation modules, followed by meta- or ortho-cleavage modules, together with an optional preprocessing module for converting methyl group to carboxyl group on the aromatic ring.

Reactions
  trans-3-Hydroxycinnamate => trans-2,3-Dihydroxycinnamate. trans-3-Hydroxycinnamate + Oxygen + NADH + H+ <=> trans-2,3-Dihydroxycinnamate + H2O + NAD+ (R06787, EC 1.14.13.127). Catalysed by 3-(3-hydroxy-phenyl)propionate hydroxylase: CAP2UW1_3286.
  3,4-Dihydroxybenzoate => 3-Carboxy-cis,cis-muconate. 3,4-Dihydroxybenzoate + Oxygen <=> 3-Carboxy-cis,cis-muconate (R01631, EC 1.13.11.3). Catalysed by protocatechuate 3,4-dioxygenase, beta subunit: CAP2UW1_3206.
  Phenol => 4-Hydroxybenzoate. 4-Hydroxybenzoate <=> Phenol + CO2 (R01238, EC 4.1.1.61). Catalysed by flavin prenyltransferase: CAP2UW1_4051.
  epsilon-Caprolactone => 6-Hydroxyhexanoic acid. epsilon-Caprolactone + H2O <=> 6-Hydroxyhexanoic acid (R03751, EC 3.1.1.83). Catalysed by epsilon-lactone hydrolase: CAP2UW1_2724.
  (4R,7R)-4-Isopropenyl-7-methyl-2-oxo-oxepanone => (3R)-6-Hydroxy-3-isopropenyl-heptanoate. (4R,7R)-4-Isopropenyl-7-methyl-2-oxo-oxepanone + H2O <=> (3R)-6-Hydroxy-3-isopropenyl-heptanoate (R06390, EC 3.1.1.83). Catalysed by epsilon-lactone hydrolase: CAP2UW1_2724.
  3-(3-Hydroxyphenyl)propanoic acid => 3-(2,3-Dihydroxyphenyl)propanoate. 3-(3-Hydroxyphenyl)propanoic acid + Oxygen + NADH + H+ <=> 3-(2,3-Dihydroxyphenyl)propanoate + H2O + NAD+ (R06786, EC 1.14.13.127). Catalysed by 3-(3-hydroxy-phenyl)propionate hydroxylase: CAP2UW1_3286.
  1-Hydroxymethylnaphthalene => 1-Naphthaldehyde. 1-Hydroxymethylnaphthalene + NAD+ <=> 1-Naphthaldehyde + NADH + H+ (R06917, EC 1.1.1.1). Catalysed by S-(hydroxymethyl)glutathione dehydrogenase / alcohol dehydrogenase: CAP2UW1_1902; alcohol dehydrogenase, propanol-preferring: CAP2UW1_0139, CAP2UW1_1635.
  (2-Naphthyl)methanol => 2-Naphthaldehyde. (2-Naphthyl)methanol + NAD+ <=> 2-Naphthaldehyde + NADH + H+ (R06927, EC 1.1.1.1). Catalysed by S-(hydroxymethyl)glutathione dehydrogenase / alcohol dehydrogenase: CAP2UW1_1902; alcohol dehydrogenase, propanol-preferring: CAP2UW1_0139, CAP2UW1_1635.
